beta-Alanine metabolism in Yarrowia lipolytica
Subsystem of Genome-scale model of Yarrowia lipolytica W29 (yhong075-sketch/iyali26_gem), a genome-scale metabolic model of Yarrowia lipolytica. It holds 7 reactions and 11 genes.

reaction | equation | compartment | EC | gene rule | PMID
deoxyhypusine synthase, cytosolic/mitochondrial | H2O [cytoplasm] + spermidine [cytoplasm] + ubiquinone-9 [mitochondria] => 4-aminobutanal [cytoplasm] + trimethylenediamine [cytoplasm] + ubiquinol-9 [mitochondria] | several | 1.5.99.6, 2.5.1.46 | COBRAProtein270 | -
primary-amine oxidase | H2O + oxygen + trimethylenediamine + H+_p+1 => ammonium + 3-aminopropanal + hydrogen peroxide | cytoplasm | 1.4.3.- | YALI1_C25512g or YALI1_C31510g | -
aldehyde dehydrogenase (3-aminopropanal, NAD) | H2O + NAD + 3-aminopropanal => NADH + beta-alanine + H+_p+1 | cytoplasm | 1.2.1.3, 1.2.1.-, 1.2.1.19, 1.2.1.5 | YALI1_C04093g or YALI1_D10197g or COBRAProtein147 or YALI1_F06858g | -
3-aminopropanal:NAD+ oxidoreductase | H2O + NAD + 3-aminopropanal => NADH + beta-alanine + H+_p+1 | cytoplasm | 1.2.1.-, 1.2.1.19, 1.2.1.3, 1.2.1.5 | YALI1_D10197g or YALI1_F06858g or YALI1_B02194g or YALI1_C04093g or COBRAProtein147 or YALI1_F31215g | -
3-aminopropanal:NAD+ oxidoreductase | H2O + NAD + 3-aminopropanal => NADH + beta-alanine + H+_p+1 | cytoplasm | 1.2.1.-, 1.2.1.19, 1.2.1.3, 1.2.1.5 | YALI1_B02194g or YALI1_C04093g or COBRAProtein147 or YALI1_F31215g | -
L-aspartate 1-carboxy-lyase (beta-alanine-forming) | L-aspartate => CO2 + beta-alanine | cytoplasm | 4.1.1.15 | YALI1_F11827g or YALI1_C23902g | -
Spermidine:(acceptor) oxidoreductase | H2O + oxygen + spermidine => hydrogen peroxide + trimethylenediamine + 4-Aminobutyraldehyde | cytoplasm | 2.5.1.46 | COBRAProtein270 | -